YT_bin_21_pep (JianfengLiu1/Biohydrogen_GEMs_iMeta), a genome-scale metabolic model of an organism or community that the file does not name: subsystems with one or two reactions
The model file names no subsystems; reactions are grouped by the subsystem or pathway that their identifiers have in BiGG, VMH, KEGG or MetaCyc, so a group may be only a fragment of its pathway.

1. 2-dehydropantoate formaldehyde-lyase (3-methyl-2-oxobutanoate-forming), EC 2.1.2.11, 4.1.2.12
   2-Dehydropantoate <-> 3-Methyl-2-oxobutanoate + Formaldehyde  (cytosol)
   Genes: YT_bin_21_GM000808
Subsystem: Pantothenate and CoA biosynthesis

1. Acyl Carrier Protein Synthase, EC 3.6.1.-
   CoA + H2O -> 2 H+ + Pantetheine 4'-phosphate + Adenosine 3',5'-bisphosphate  (cytosol)
2. Phosphopantothenate-cysteine ligase, EC 6.3.2.5
   D-4'-Phosphopantothenate + CTP + L-Cysteine -> N-((R)-4-Phosphopantothenoyl)-L-cysteine + CDP + H+ + Phosphate  (cytosol)
   Genes: YT_bin_21_GM000082
Subsystem: Vitamins and Cofactor Biosynthesis

1. Acetoin dehydrogenase
   R Acetoin + CoA + NAD+ -> Acetaldehyde + Acetyl-CoA + H+ + NADH  (cytosol)
   Genes: YT_bin_21_GM000897
Subsystem: Alternate Carbon, Butanediol Metabolism

1. Adenylate kinase (d form)
   DAMP + DATP <-> 2 DADP  (cytosol)
   Genes: YT_bin_21_GM001071
Subsystem: Nucleotides

1. Phosphoribosylaminoimidazole carboxylase, EC 4.1.1.21
   5-amino-1-(5-phospho-D-ribosyl)imidazole + CO2 <-> 5-amino-1-(5-phospho-D-ribosyl)imidazole-4-carboxylate + H+  (cytosol)
   Genes: YT_bin_21_GM000801
Subsystem: IMP Biosynthesis

1. L-arginine transport via ABC system, EC 3.6.3.21
   L-Arginine [extracellular space] + ATP [cytosol] + H2O [cytosol] -> ADP [cytosol] + L-Arginine [cytosol] + H+ [cytosol] + Phosphate [cytosol]
   Genes: YT_bin_21_GM000830
2. NO3abc
   ATP [cytosol] + H2O [cytosol] + Nitrate [extracellular space] -> ADP [cytosol] + H+ [cytosol] + Nitrate [cytosol] + Phosphate [cytosol]
   Genes: YT_bin_21_GM000013 and YT_bin_21_GM001005 and YT_bin_21_GM001006
Subsystem: ATP-driven transport

1. L-aspartate oxidase, EC 1.4.1.21
   L-Aspartate + NAD+ -> 2 H+ + Iminoaspartate + NADH  (cytosol)
   Genes: YT_bin_21_GM001202
Subsystem: Nicotinate and nicotinamide metabolism

1. Beta-glucosidase, EC 3.2.1.21, 3.2.1.74
   Cellobiose + H2O <-> 2 D-Glucose  (cytosol)
2. Alpha glucosidase, EC 3.2.1.20
   H2O + Maltose -> 2 D-Glucose  (cytosol)
Subsystem: Starch and sucrose metabolism

1. Benzoylsuccinyl-CoA thiolase
   CoA + 4 H+ + O-Succinylbenzoyl-CoA <-> Benzoyl-CoA + Succinyl-CoA  (cytosol)
2. Succinyl:benzoate CoA transferase
   Benzoate + 4 H+ + Succinyl-CoA <-> Benzoyl-CoA + Succinate  (cytosol)
Subsystem: Aromatic Compound degradation

1. BUTCT2
   Acetoacetate + Butanoyl-CoA -> Acetoacetyl-CoA + Butyrate (n-C4:0)  (cytosol)
   Genes: YT_bin_21_GM001226 and YT_bin_21_GM001227
Subsystem: Lysine degradation

1. Catalase, EC 1.11.1.21, 1.11.1.6
   2 Hydrogen peroxide -> 2 H2O + O2  (cytosol)
   Genes: YT_bin_21_GM000677
Subsystem: ROS Detoxification

1. Cellulose synthase  UDP forming
   H2O [cytosol] + 4 UDPglucose [cytosol] -> Cellulose (n=4 repeating units) [periplasm] + 4 H+ [cytosol] + 4 UDP [cytosol]
Subsystem: Cell Envelope Biosynthesis, Cellulose Metabolism

1. Dihydrodipicolinate reductase (NADH) reversible, EC 1.3.1.26
   2,3-Dihydrodipicolinate + H+ + NADH -> NAD+ + 2,3,4,5-Tetrahydrodipicolinate  (cytosol)
   Genes: YT_bin_21_GM000443
Subsystem: Lysine biosynthesis

1. Dihydroneopterin aldolase
   Dihydroneopterin -> 2 Amino 4 hydroxy 6 hydroxymethyl 7 8 dihydropteridine + Glycolaldehyde  (cytosol)
2. Dihydropteroate synthase
   2 Amino 4 hydroxy 6 hydroxymethyl 7 8 dihydropteridine + 4-Aminobenzoate -> Dihydropteroate + H2O  (cytosol)
   Genes: YT_bin_21_GM001378
Subsystem: Folate biosynthesis

1. GTP cyclohydrolase II
   GTP + 3 H2O -> 2 5 Diamino 6 hydroxy 4 5 phosphoribosylamino pyrimidine + Formate + 2 H+ + Diphosphate  (cytosol)
   Genes: YT_bin_21_GM001066
2. Diaminohydroxyphosphoribosylaminopyrimidine deaminase
   2 5 Diamino 6 hydroxy 4 5 phosphoribosylamino pyrimidine + H2O + H+ -> 5-Amino-6-(5'-phosphoribosylamino)uracil + Ammonium  (cytosol)
   Genes: YT_bin_21_GM000008
Subsystem: Riboflavin metabolism

1. Dihydrouracil dehydrogenase (NADP), EC 1.3.1.2
   5,6-dihydrouracil + NADP+ <-> H+ + NADPH + Uracil  (cytosol)
   Genes: YT_bin_21_GM000445
Subsystem: Pyrimidine catabolism

1. Menaquinone:FAD oxidoreductase
   FADH2 + Menaquinone 8 -> FAD + Menaquinol 8  (cytosol)
   Genes: YT_bin_21_GM000274 and YT_bin_21_GM000538
Subsystem: Energy Metabolism

1. FAD_14
   CoA + FAD + H2O + NAD+ + Octadecenoyl-CoA (n-C18:1CoA) -> Acetyl-CoA + FADH2 + H+ + Hexadecenoyl-CoA (n-C16:1CoA) + NADH  (cytosol)
Subsystem: Beta oxidation of unsaturated fatty acids

1. FGFT_1
   N1-(5-Phospho-D-ribosyl)glycinamide + H2O + 5,10-Methenyltetrahydrofolate -> N2-Formyl-N1-(5-phospho-D-ribosyl)glycinamide + 2 H+ + 5,6,7,8-Tetrahydrofolate  (cytosol)
   Genes: YT_bin_21_GM000086
2. Glycine cleavage complex, EC 2.1.2.10
   S Aminomethyldihydrolipoylprotein CH6NS2X + 5,6,7,8-Tetrahydrofolate -> Dihydrolipolprotein H2S2X + 5,10-Methylenetetrahydrofolate + Ammonium  (cytosol)
   Genes: YT_bin_21_GM001082 or YT_bin_21_GM001401
Subsystem: One carbon pool by folate

1. Farnesyltranstransferase, EC 2.5.1.29
   Farnesyl diphosphate + Isopentenyl diphosphate -> Geranylgeranyl diphosphate + Diphosphate  (cytosol)
   Genes: YT_bin_21_GM000995
Subsystem: Cholesterol metabolism

1. Galactose 1 phosphate uridylyltransferase, EC 2.7.7.10, 2.7.7.64
   Alpha-D-Galactose 1-phosphate + H+ + UTP <-> Diphosphate + UDPgalactose  (cytosol)
Subsystem: Galactose metabolism

1. Glyceraldehyde-3-phosphate dehydrogenase
   Glyceraldehyde 3-phosphate + NAD+ + Phosphate -> 3-Phospho-D-glyceroyl phosphate + NADH + H+  (cytosol)
Subsystem: Energy Production and Conversion

1. Glycine-cleavage complex, EC 1.4.4.2
   Glycine + H+ + Lipoylprotein S2X -> S Aminomethyldihydrolipoylprotein CH6NS2X + CO2  (cytosol)
   Genes: YT_bin_21_GM001401 or (YT_bin_21_GM001400 and YT_bin_21_GM001401) or (YT_bin_21_GM000897 and YT_bin_21_GM001400 and YT_bin_21_GM001401)
Subsystem: Glycine, serine and threonine metabolism

1. Geranylgeranyltranstransferase, EC 2.5.1.81
   Geranylgeranyl diphosphate + Isopentenyl diphosphate -> All trans Pentaprenyl diphosphate + Diphosphate  (cytosol)
   Genes: YT_bin_21_GM000995
2. Trans pentaprenyltranstransferase, EC 2.5.1.-
   Isopentenyl diphosphate + All trans Pentaprenyl diphosphate -> All trans Hexaprenyl diphosphate + Diphosphate  (cytosol)
Subsystem: Terpenoid backbone biosynthesis

1. Glutathione peroxidase, EC 1.11.1.9
   2 Reduced glutathione + Hydrogen peroxide -> Oxidized glutathione + 2 H2O  (extracellular space)
   Genes: YT_bin_21_GM000342
2. Glutathione peridoxase, EC 1.11.1.9
   2 Reduced glutathione + Hydrogen peroxide -> Oxidized glutathione + 2 H2O  (cytosol)
   Genes: YT_bin_21_GM000342 or YT_bin_21_GM000590
Subsystem: Glutathione metabolism

1. Hydroxylamine reductase, EC 1.7.1.10, 1.7.99.1
   2 H+ + Hydroxylamine + NADH <-> H2O + NAD+ + Ammonium  (cytosol)
   Genes: YT_bin_21_GM000208
Subsystem: Nitrite metabolism

1. Hexokinase (D-fructose:ATP)
   ATP + D-Fructose -> ADP + D-Fructose 6-phosphate + H+  (cytosol)
Subsystem: Carbohydrate Metabolism

1. Trans-hexaprenyltranstransferase, EC 2.5.1.-
   All trans Hexaprenyl diphosphate + Isopentenyl diphosphate -> All-trans-Heptaprenyl diphosphate + Diphosphate  (cytosol)
Subsystem: Teichoic acid biosynthesis

1. Imidazolonepropionase, EC 3.5.2.7
   4-Imidazolone-5-propanoate + H2O -> N-Formimidoyl-L-glutamate  (cytosol)
   Genes: YT_bin_21_GM000768
2. Ornithine carbamoyltransferase, EC 2.1.3.3
   Carbamoyl phosphate + L Ornithine <-> L-Citrulline + H+ + Phosphate  (cytosol)
   Genes: YT_bin_21_GM000428
Subsystem: Amino acids and related molecules

1. B-ketoacyl synthetase (palmitate, n-C16:0), EC 2.3.1.41, 2.3.1.85
   Acetyl-CoA + 20 H+ + 7 Malonyl CoA + 14 NADPH -> 7 CO2 + 8 CoA + 6 H2O + Hexadecanoate (n-C16:0) + 14 NADP+  (cytosol)
   Genes: YT_bin_21_GM001175 or (YT_bin_21_GM001175 and YT_bin_21_GM001177 and YT_bin_21_GM001178)
Subsystem: Fatty acid elongation

1. NADH dehydrogenase (ubiquinone-8 & 3.5 protons), EC 1.6.5.3
   4.5 H+ [cytosol] + NADH [cytosol] + Ubiquinone-8 [cytosol] -> 3.5 H+ [extracellular space] + NAD+ [cytosol] + Ubiquinol-8 [cytosol]
   Genes: YT_bin_21_GM000451 and YT_bin_21_GM000498
Subsystem: Oxidoreduction of electron transfer metabolites

1. Ammomnium proton dissociation
   H+ + Ammonia <-> Ammonium  (cytosol)
   Genes: none (spontaneous)
Subsystem: Other

1. Nucleoside-triphosphatase (ATP), EC 3.6.1.15, 3.6.1.3, 3.6.1.5, 3.6.1.8, 3.6.3.1, 3.6.3.10, 3.6.3.11, 3.6.3.12, 3.6.3.14, 3.6.3.15, 3.6.3.16, 3.6.3.17, 3.6.3.18, 3.6.3.19, 3.6.3.2, 3.6.3.20, 3.6.3.21, 3.6.3.22, 3.6.3.23, 3.6.3.24, 3.6.3.25, 3.6.3.26, 3.6.3.27, 3.6.3.28, 3.6.3.29, 3.6.3.3, 3.6.3.30, 3.6.3.31, 3.6.3.32, 3.6.3.33, 3.6.3.34, 3.6.3.35, 3.6.3.36, 3.6.3.37, 3.6.3.38, 3.6.3.39, 3.6.3.4, 3.6.3.40, 3.6.3.41, 3.6.3.42, 3.6.3.43, 3.6.3.44, 3.6.3.46, 3.6.3.47, 3.6.3.48, 3.6.3.49, 3.6.3.5, 3.6.3.50, 3.6.3.51, 3.6.3.52, 3.6.3.53, 3.6.3.54, 3.6.3.6, 3.6.3.7, 3.6.3.8, 3.6.3.9, 3.6.4.1, 3.6.4.10, 3.6.4.11, 3.6.4.12, 3.6.4.13, 3.6.4.2, 3.6.4.3, 3.6.4.4, 3.6.4.5, 3.6.4.6, 3.6.4.7, 3.6.4.8, 3.6.4.9
   ATP + H2O -> ADP + H+ + Phosphate  (cytosol)
   Genes: YT_bin_21_GM000380 or YT_bin_21_GM000970
2. ATP maintenance requirement, EC 3.6.1.15, 3.6.1.3, 3.6.1.5
   ATP + H2O -> ADP + H+ + Phosphate  (cytosol)
Subsystem: Biomass and maintenance functions

1. Ornithine carbamoyltransferase, EC 2.1.3.3
   Carbamoyl phosphate + Ornithine <-> L-Citrulline + H+ + Phosphate  (cytosol)
   Genes: YT_bin_21_GM001234
2. Ornithine Decarboxylase, EC 4.1.1.17
   H+ + Ornithine -> CO2 + Putrescine  (cytosol)
   Genes: YT_bin_21_GM000845
Subsystem: Arginine and proline metabolism

1. R05611
   All-trans-Heptaprenyl diphosphate + Isopentenyl diphosphate -> All-trans-Octaprenyl diphosphate + Diphosphate  (cytosol)
Subsystem: Ubiquinone and other terpenoid-quinone biosynthesis

1. Pyruvate dehydrogenase (dihydrolipoamide dehydrogenase) reversible, EC 1.8.1.4
   Dihydrolipoamide + NAD+ -> H+ + Lipoamide + NADH  (cytosol)
   Genes: YT_bin_21_GM000897
Subsystem: TCA cycle

1. Phenylalanine transaminase, EC 2.6.1.1, 2.6.1.5, 2.6.1.57, 2.6.1.9
   2-Oxoglutarate + L-Phenylalanine <-> L-Glutamate + Phenylpyruvate  (cytosol)
   Genes: YT_bin_21_GM000305 or YT_bin_21_GM000652 or YT_bin_21_GM001080
2. Tyrosine transaminase, EC 2.6.1.1, 2.6.1.5, 2.6.1.57, 2.6.1.9
   2-Oxoglutarate + L-Tyrosine <-> 3-(4-Hydroxyphenyl)pyruvate + L-Glutamate  (cytosol)
   Genes: YT_bin_21_GM000305 or YT_bin_21_GM000652 or YT_bin_21_GM001080
Subsystem: Tyrosine, Tryptophan, and Phenylalanine Metabolism

1. Propionyl-CoA carboxylase, EC 6.4.1.3
   ATP + Bicarbonate + Propanoyl-CoA -> ADP + H+ + (S)-Methylmalonyl-CoA + Phosphate  (cytosol)
   Genes: YT_bin_21_GM001152
Subsystem: Propanoate metabolism

1. 4'-Phosphopantothenate:L-cysteine ligase, EC 6.3.2.5
   D-4'-Phosphopantothenate + ATP + L-Cysteine -> N-((R)-4-Phosphopantothenoyl)-L-cysteine + AMP + H+ + Diphosphate  (cytosol)
   Genes: YT_bin_21_GM000082
Subsystem: CoA Biosynthesis

1. Phosphoribosylamine---glycine ligase, EC 6.3.4.13
   ATP + Glycine + 5-Phospho-beta-D-ribosylamine <-> ADP + N1-(5-Phospho-D-ribosyl)glycinamide + H+ + Phosphate  (cytosol)
2. Phosphoribosylformylglycinamidine cyclo-ligase, EC 6.3.3.1
   ATP + 2-(Formamido)-N1-(5-phospho-D-ribosyl)acetamidine -> ADP + 5-amino-1-(5-phospho-D-ribosyl)imidazole + Phosphate + H+  (cytosol)
   Genes: YT_bin_21_GM000672
Subsystem: Purine metabolism (De novo)

1. Pseudouridylate synthase
   Alpha-D-Ribose 5-phosphate + Uracil -> H2O + Pseudouridine 5 phosphate  (cytosol)
Subsystem: Translation

1. 3R  3 Hydroxyacyl CoANADP oxidoreductase, EC 1.1.1.36
   3-Oxohexanoyl-CoA + H+ + NADPH <-> (R)-Hydroxyhexanoyl-CoA + NADP+  (cytosol)
2. 3 hydroxyacyl Coa dehydratase   3R  3 hydroxyhexanoyl CoA
   (R)-Hydroxyhexanoyl-CoA <-> H2O + Trans-Hex-2-enoyl-CoA  (cytosol)
Subsystem: PHAs Metabolism

1. Se-Adenosylselenohomocysteine hydrolase, EC 3.3.1.1
   H2O + Se-Adenosylselenohomocysteine -> Adenosine + Selenohomocysteine  (cytosol)
   Genes: YT_bin_21_GM000546
2. Se-Adenosylselenohomocysteine hydrolase, EC 3.3.1.1
   H2O + Se-Adenosylselenohomocysteine <-> Adenosine + Selenohomocysteine  (cytosol)
Subsystem: Selenoamino acid metabolism

1. TMDSf, EC 2.1.1.45
   DUMP + Reduced FMN + 5,10-Methylenetetrahydrofolate -> DTMP + FMN C17H19N4O9P + 5,6,7,8-Tetrahydrofolate  (cytosol)
Subsystem: Nucleotide interconversion

1. Tryptophan transaminase, EC 2.6.1.27
   2-Oxoglutarate + L-Tryptophan <-> L-Glutamate + Indolepyruvate  (cytosol)
   Genes: YT_bin_21_GM001080
Subsystem: Tryptophan metabolism

1. UDP-N-acetyl-D-glucosamine 2-epimerase (Hydrolysis), EC 3.2.1.183, 5.1.3.14, 5.1.3.7
   H2O + UDP-N-acetyl-D-glucosamine <-> N-Acetyl-D-mannosamine + H+ + UDP  (cytosol)
   Genes: YT_bin_21_GM000692
Subsystem: Aminosugar metabolism

1. UDP-N-acetylglucosamine 1-carboxyvinyltransferase
   Phosphoenolpyruvate + UDP-N-acetyl-D-glucosamine -> Phosphate + UDP-N-acetyl-3-O-(1-carboxyvinyl)-D-glucosamine  (cytosol)
Subsystem: Cell Wall/Membrane/Envelope Metabolism

1. UAGHD
   H+ + NADH + UDP-N-acetyl-3-O-(1-carboxyvinyl)-D-glucosamine -> NAD+ + UDP-N-acetylmuramate  (cytosol)
Subsystem: Amino sugar and nucleotide sugar metabolism

1. Cation Diffusion Facilitator (Cdf) Tcdb:2.A.4.2.3
   Zinc [extracellular space] -> Zinc [cytosol]
   Genes: YT_bin_21_GM000581 or YT_bin_21_GM001169
Subsystem: Channel-type facilitator